One subsystem of No description (dengxiao01/model_contorl), a genome-scale metabolic model of Lactiplantibacillus plantarum WCFS1: 5 reactions and 5 genes.
The model file names no subsystems; reactions are grouped by the subsystem or pathway that their identifiers have in BiGG, VMH, KEGG or MetaCyc, so a group may be only a fragment of its pathway.

- CO2 + (1S,2R)-1-C-(indol-3-yl)glycerol 3-phosphate + H2O <-> 1-(2-carboxyphenylamino)-1-deoxy-D-ribulose 5-phosphate + H(+) in the generic compartment 1. mnxr145290 (EC 4.1.1.48), encoded by trpC;lp_1655.
- 7-phospho-2-dehydro-3-deoxy-D-arabino-heptonate <-> 3-dehydroquinate + phosphate in the generic compartment 1. mnxr153354 (EC 4.2.3.4), encoded by aroB;lp_1086.
- 3-dehydroshikimate + H2O <-> 3-dehydroquinate in the generic compartment 1. mnxr153359 (EC 4.2.1.10), encoded by aroD;lp_3493.
- 5-phospho-alpha-D-ribose 1-diphosphate + anthranilate <-> diphosphate + N-(5-phospho-beta-D-ribosyl)anthranilate in the generic compartment 1. mnxr190678 (EC 2.4.2.18), encoded by trpD;lp_1654.
- 5-O-(1-carboxyvinyl)-3-phosphoshikimate <-> chorismate + phosphate in the generic compartment 1. mnxr96709 (EC 4.2.3.5), encoded by aroC;lp_2037.

Subsystem: Tyrosine, Tryptophan, and Phenylalanine Metabolism